A KEGG organism pathway
Organism: Francisella philomiragia O#319-036 (Prokaryotes > Bacteria > other Gammaproteobacteria > Francisella)
The steps and any description are KEGG's general ones. This genome's genes are matched to them by orthology.

## Reactions
* Succinate + Quinone => Fumarate + Hydroquinone. Quinone + Succinate <=> Hydroquinone + Fumarate (R02164, EC 1.3.5.1). Catalysed by succinate dehydrogenase flavoprotein subunit: sdhA (LA56_1205); succinate dehydrogenase iron-sulfur subunit: LA56_1204; succinate dehydrogenase cytochrome b subunit: sdhC (LA56_1207); succinate dehydrogenase membrane anchor subunit: sdhD (LA56_1206).
* Ubiquinone + NADH + H+ => Ubiquinol + NAD+. Ubiquinone + NADH + H+ + 4 H+ <=> Ubiquinol + NAD+ + 4 H+ (R11945, EC 7.1.1.2). Catalysed by NADH-quinone oxidoreductase subunit A: LA56_1249; NADH-quinone oxidoreductase subunit B: LA56_1248; NADH-quinone oxidoreductase subunit C: nuoC (LA56_1247); NADH-quinone oxidoreductase subunit D: nuoD (LA56_1246); NADH-quinone oxidoreductase subunit E: nuoE (LA56_1245); NADH-quinone oxidoreductase subunit F: nuoF (LA56_1244); NADH-quinone oxidoreductase subunit G: nuoG (LA56_1243); NADH-quinone oxidoreductase subunit H: LA56_1242; NADH-quinone oxidoreductase subunit I: LA56_1241; NADH-quinone oxidoreductase subunit J: LA56_1240; NADH-quinone oxidoreductase subunit K: LA56_1239; NADH-quinone oxidoreductase subunit L: LA56_1238; NADH-quinone oxidoreductase subunit M: LA56_1237; NADH-quinone oxidoreductase subunit N: LA56_1236.

## Other genes on the map
* LA56_1541: bacterial Cytochrome Ubiquinol Oxidase family protein [K00425; EC 7.1.1.7]
* LA56_1185: bacterial Cytochrome Ubiquinol Oxidase family protein [K00425; EC 7.1.1.7]
* cydB (LA56_1540): cytochrome d ubiquinol oxidase, subunit II [K00426; EC 7.1.1.7]
* LA56_1186: cytochrome oxidase subunit II family protein [K00426; EC 7.1.1.7]
* atpA (LA56_1217): ATP synthase F1, alpha subunit [K02111; EC 7.1.2.2, 7.2.2.1]
* atpD (LA56_1215): ATP synthase F1, beta subunit [K02112; EC 7.1.2.2, 7.2.2.1]
* atpG (LA56_1216): ATP synthase F1, gamma subunit [K02115]
* atpH (LA56_1218): ATP synthase F1, delta subunit [K02113]
* atpC (LA56_1214): ATP synthase F1, epsilon subunit [K02114]
* atpB (LA56_1221): ATP synthase F0, A subunit [K02108]
* atpF (LA56_1219): ATP synthase F0, B subunit [K02109]
* atpE (LA56_1220): ATP synthase F0, C subunit [K02110]
* LA56_134: hypothetical protein [K02107]
* ppa (LA56_462): inorganic pyrophosphatase [K01507; EC 3.6.1.1]
* ppk2 (LA56_988): polyphosphate kinase 2 [K22468; EC 2.7.4.34]

This pathway is Oxidative phosphorylation - Francisella philomiragia O#319-036.
KEGG pathway fpm00190
Class: Metabolism > Energy metabolism

## Modules complete in this genome
* NADH:quinone oxidoreductase, prokaryotes (M00144)
* Succinate dehydrogenase, prokaryotes (M00149)
* F-type ATPase, prokaryotes and chloroplasts (M00157)
